Pathway: Glycerophospholipid metabolism - Escherichia coli KO11FL
KEGG pathway ekf00564
Organism: Escherichia coli KO11FL (Prokaryotes > Bacteria > Enterobacteria > Escherichia)
Genes are placed on KEGG's reference pathway by orthology. The organism may not use every step.
Class: Metabolism > Lipid metabolism

Phosphatidylethanolamine (PE) biosynthesis, PA => PS => PE (module M00093, complete in this genome)
1) Phosphatidate => CDP-diacylglycerol. CTP + Phosphatidate <=> Diphosphate + CDP-diacylglycerol (R01799, EC 2.7.7.41). Catalysed by phosphatidate cytidylyltransferase: cdsA (KO11_00845), ynbB (KO11_15280).
2) CDP-diacylglycerol => Phosphatidylserine. CDP-diacylglycerol + L-Serine <=> CMP + Phosphatidylserine (R01800, EC 2.7.8.8). Catalysed by CDP-diacylglycerol---serine O-phosphatidyltransferase: pssA (KO11_09895).
3) Phosphatidylserine => Phosphatidylethanolamine. Phosphatidylserine <=> Phosphatidylethanolamine + CO2 (R02055, EC 4.1.1.65). Catalysed by phosphatidylserine decarboxylase: psd (KO11_22440).

Further reactions
Choline phosphate => CDP-choline. CTP + Choline phosphate <=> Diphosphate + CDP-choline (R01890, EC 2.7.7.15). Catalysed by choline-phosphate cytidylyltransferase: KO11_01275.
1,2-Diacyl-sn-glycerol => Phosphatidate. ATP + 1,2-Diacyl-sn-glycerol <=> ADP + Phosphatidate (R02240, EC 2.7.1.107). Catalysed by diacylglycerol kinase (ATP): dgkA (KO11_02150).
Phosphatidylcholine => 1-Acyl-sn-glycero-3-phosphocholine. Phosphatidylcholine + H2O <=> 1-Acyl-sn-glycero-3-phosphocholine + Fatty acid (R01315, EC 3.1.1.4). Catalysed by phospholipase A1/A2: pldA (KO11_04120).
Phosphatidylcholine => 2-Acyl-sn-glycero-3-phosphocholine. Phosphatidylcholine + H2O <=> 2-Acyl-sn-glycero-3-phosphocholine + Fatty acid (R01316, EC 3.1.1.32). Catalysed by phospholipase A1/A2: pldA.
sn-Glycero-3-phosphocholine => sn-Glycerol 3-phosphate + Choline. sn-Glycero-3-phosphocholine + H2O <=> Choline + sn-Glycerol 3-phosphate (R01030, EC 3.1.4.46). Catalysed by glycerophosphoryl diester phosphodiesterase: ugpQ (KO11_05535), glpQ (KO11_11475).
sn-Glycerol 3-phosphate <=> Glycerone phosphate. sn-Glycerol 3-phosphate + NAD+ <=> Glycerone phosphate + NADH + H+ (R00842, EC 1.1.1.94). Catalysed by glycerol-3-phosphate dehydrogenase (NAD(P)+): gpsA (KO11_04645).
1-Acyl-sn-glycerol 3-phosphate => Phosphatidate. Phosphatidate + CoA <=> 1-Acyl-sn-glycerol 3-phosphate + Acyl-CoA (R02241, EC 2.3.1.51). Catalysed by 1-acyl-sn-glycerol-3-phosphate acyltransferase: plsC (KO11_07600).
sn-Glycerol 3-phosphate <=> Glycerone phosphate. sn-Glycerol 3-phosphate + NADP+ <=> Glycerone phosphate + NADPH + H+ (R00844, EC 1.1.1.94). Catalysed by glycerol-3-phosphate dehydrogenase (NAD(P)+): gpsA.
sn-Glycerol 3-phosphate <=> Glycerone phosphate. sn-Glycerol 3-phosphate + FAD <=> Glycerone phosphate + FADH2 (R00848, EC 1.1.5.3). Catalysed by glycerol-3-phosphate dehydrogenase: glpD (KO11_05655), glpA (KO11_11465); glycerol-3-phosphate dehydrogenase subunit B: glpB (KO11_11460); glycerol-3-phosphate dehydrogenase subunit C: glpC (KO11_11455).
sn-Glycerol 3-phosphate => 1-Acyl-sn-glycerol 3-phosphate. sn-Glycerol 3-phosphate + Acyl-CoA <=> 1-Acyl-sn-glycerol 3-phosphate + CoA (R00851, EC 2.3.1.15). Catalysed by glycerol-3-phosphate O-acyltransferase: plsB (KO11_02155).
sn-Glycerol 3-phosphate => 1-Acyl-sn-glycerol 3-phosphate. Acyl phosphate + sn-Glycerol 3-phosphate <=> 1-Acyl-sn-glycerol 3-phosphate + Orthophosphate (R12241, EC 2.3.1.275). Catalysed by acyl phosphate:glycerol-3-phosphate acyltransferase: ygiH (KO11_07420).
Phosphatidylserine => 2-Acyl-sn-glycero-3-phosphoserine. Phosphatidylserine + H2O <=> 2-Acyl-sn-glycero-3-phosphoserine + Fatty acid (R04034, EC 3.1.1.32). Catalysed by phospholipase A1/A2: pldA.
Ethanolamine <=> Acetaldehyde. Ethanolamine <=> Acetaldehyde + Ammonia (R00749, EC 4.3.1.7). Catalysed by ethanolamine ammonia-lyase large subunit: eutB (KO11_10610); ethanolamine ammonia-lyase small subunit: eutC (KO11_10615); ethanolamine utilization protein EutA: eutA (KO11_10605).
Phosphatidylethanolamine => 1-Acyl-sn-glycero-3-phosphoethanolamine. Phosphatidylethanolamine + H2O <=> 1-Acyl-sn-glycero-3-phosphoethanolamine + Fatty acid (R02053, EC 3.1.1.4). Catalysed by phospholipase A1/A2: pldA.
sn-Glycero-3-phosphoethanolamine => Ethanolamine + sn-Glycerol 3-phosphate. sn-Glycero-3-phosphoethanolamine + H2O <=> Ethanolamine + sn-Glycerol 3-phosphate (R01470, EC 3.1.4.46). Catalysed by glycerophosphoryl diester phosphodiesterase: ugpQ, glpQ.
Phosphatidylethanolamine => 2-Acyl-sn-glycero-3-phosphoethanolamine. Phosphatidylethanolamine + H2O <=> 2-Acyl-sn-glycero-3-phosphoethanolamine + Fatty acid (R02054, EC 3.1.1.32). Catalysed by phospholipase A1/A2: pldA.
2-Acyl-sn-glycero-3-phosphoethanolamine => Phosphatidylethanolamine. Acyl-[acyl-carrier protein] + 2-Acyl-sn-glycero-3-phosphoethanolamine <=> Acyl-carrier protein + Phosphatidylethanolamine (R04864, EC 2.3.1.40). Catalysed by acyl-[acyl-carrier-protein]-phospholipid O-acyltransferase / long-chain-fatty-acid--[acyl-carrier-protein] ligase: aas (KO11_08625).
CDP-diacylglycerol => Phosphatidate. CDP-diacylglycerol + H2O <=> CMP + Phosphatidate (R01797, EC 3.6.1.26). Catalysed by CDP-diacylglycerol pyrophosphatase: cdh (KO11_02765).
CDP-diacylglycerol => Phosphatidylglycerophosphate. CDP-diacylglycerol + sn-Glycerol 3-phosphate <=> CMP + Phosphatidylglycerophosphate (R01801, EC 2.7.8.5). Catalysed by CDP-diacylglycerol---glycerol-3-phosphate 3-phosphatidyltransferase: pgsA (KO11_13170).
Phosphatidylglycerophosphate => Phosphatidylglycerol. Phosphatidylglycerophosphate + H2O <=> Phosphatidylglycerol + Orthophosphate (R02029, EC 3.1.3.27). Catalysed by phosphatidylglycerophosphatase A: pgpA (KO11_21510); phosphatidylglycerophosphatase B: pgpB (KO11_16430); phosphatidylglycerophosphatase C: KO11_10020.
Phosphatidylglycerol => Cardiolipin. 2 Phosphatidylglycerol <=> Cardiolipin + Glycerol (R07390, EC 2.7.8.-). Catalysed by cardiolipin synthase A/B: cls (KO11_16580), ybhO (KO11_19835).
Phosphatidylglycerol => Cardiolipin. Phosphatidylglycerol + Phosphatidylethanolamine <=> Cardiolipin + Ethanolamine (R11062, EC 2.7.8.-). Catalysed by cardiolipin synthase C: ymdC (KO11_17495).

Other genes on the map
pldB (KO11_04140): lysophospholipase L2 [K01048; EC 3.1.1.5]

Modules complete in this genome
Phosphatidylethanolamine (PE) biosynthesis, PA => PS => PE (M00093)
